AGORA2 Klebsiella pneumoniae subsp pneumoniae KpQ3: Terpenoid backbone biosynthesis
Organism: Klebsiella pneumoniae subsp pneumoniae KpQ3
19 reactions and 18 genes.
Reactions are grouped by the subsystem they have in other AGORA2 strains.

1. 1-deoxy-D-xylulose 5-phosphate synthase (DXPS), EC 4.1.3.37
   Glyceraldehyde 3-phosphate + H+ + Pyruvate → CO2 + 1-deoxy-D-xylulose 5-phosphate  (cytoplasm)
   Genes: 1226115.3.4180.peg
   MetaNetX MNXR55306

2. 1-deoxy-D-xylulose reductoisomerase, reversible (DXPRIr), EC 1.1.1.267
   1-deoxy-D-xylulose 5-phosphate + H+ + NADPH ⇌ 2-C-methyl-D-erythritol 4-phosphate + NADP+  (cytoplasm)
   Genes: B819_RS03900 or WP_004178642.1
   MetaNetX MNXR1818

3. 2-C-methyl-D-erythritol 4-phosphate cytidylyltransferase (MEPCT), EC 2.7.7.60
   2-C-methyl-D-erythritol 4-phosphate + CTP + H+ → 4-(cytidine 5-diphospho)-2-C-methyl-D-erythritol + Diphosphate  (cytoplasm)
   Genes: B819_RS18280 or WP_004151063.1
   MetaNetX MNXR69431

4. 4-(cytidine 5-diphospho)-2-C-methyl-D-erythritol kinase (CDPMEK), EC 2.7.1.148
   4-(cytidine 5-diphospho)-2-C-methyl-D-erythritol + ATP → 2-phospho-4-(cytidine 5-diphospho)-2-C-methyl-D-erythritol + ADP + H+  (cytoplasm)
   Genes: B819_RS14170
   MetaNetX MNXR1102

5. 2-C-methyl-D-erythritol 2,4-cyclodiphosphate synthase (MECDPS), EC 4.6.1.12
   2-phospho-4-(cytidine 5-diphospho)-2-C-methyl-D-erythritol → 2-C-methyl-D-erythritol 2,4-cyclodiphosphate + CMP  (cytoplasm)
   Genes: WP_002915113.1 or B819_RS18275
   MetaNetX MNXR3474

6. 2C-methyl-D-erythritol 2,4 cyclodiphosphate dehydratase (MECDPDH2), EC 1.17.7.1
   2-C-methyl-D-erythritol 2,4-cyclodiphosphate + NADH → 1-hydroxy-2-methyl-2-(E)-butenyl 4-diphosphate + H2O + NAD+  (cytoplasm)
   Genes: B819_RS17130
   MetaNetX MNXR55700

7. 1-hydroxy-2-methyl-2-(E)-butenyl 4-diphosphate reductase (dmpp) (DMPPS), EC 1.17.1.2
   1-hydroxy-2-methyl-2-(E)-butenyl 4-diphosphate + H+ + NADH → Dimethylallyl diphosphate + H2O + NAD+  (cytoplasm)
   Genes: B819_RS03150 or WP_002887979.1
   MetaNetX MNXR68731

8. Dimethylallyl-diphosphate:aspulvinone-E dimethylallyltransferase (DMADPMAT)
   Aspulvinone E + 2 Dimethylallyl diphosphate ⇌ Aspulvinone H + 2 Diphosphate  (cytoplasm)
   Genes: B819_RS01010

9. 4-hydroxy-3-methylbut-2-enyl diphosphate reductase (NADP), reversible (DMPPS2r), EC 1.17.1.2
   1-hydroxy-2-methyl-2-(E)-butenyl 4-diphosphate + H+ + NADPH ⇌ Dimethylallyl diphosphate + H2O + NADP+  (cytoplasm)
   Genes: WP_002887979.1 or B819_RS03150
   MetaNetX MNXR71767

10. dimethylallyl-diphosphate:leachianone-G 2-dimethylallyltransferase (LCNGDMAT)
   Dimethylallyl diphosphate + Leachianone G ⇌ Diphosphate + Sophoraflavanone G  (cytoplasm)
   Genes: B819_RS01680

11. dimethylallyl-diphosphate:naringenin 8-dimethylallyltransferase (NGNDMAT)
   Dimethylallyl diphosphate + Naringenin ⇌ Flavaprenin + Diphosphate  (cytoplasm)
   Genes: B819_RS23740 or WP_002882914.1

12. 1-hydroxy-2-methyl-2-(E)-butenyl 4-diphosphate reductase (ipdp) (IPDPS), EC 1.17.1.2
   1-hydroxy-2-methyl-2-(E)-butenyl 4-diphosphate + H+ + NADH → H2O + Isopentenyl diphosphate + NAD+  (cytoplasm)
   Genes: WP_002887979.1 or B819_RS03150
   MetaNetX MNXR55660

13. geranylgeranyltranstransferase (GGTT), EC 2.5.1.81
   2-trans,6-trans,10-trans-geranylgeranyl diphosphate(3-) + Isopentenyl diphosphate → all-trans-Pentaprenyl diphosphate + Diphosphate  (cytoplasm)
   Genes: WP_004144907.1 or B819_RS20725
   MetaNetX MNXR71442

14. trans-pentaprenyltranstransferase (PPTT), EC 2.5.1.90
   Isopentenyl diphosphate + all-trans-Pentaprenyl diphosphate → all-trans-Hexaprenyl diphosphate + Diphosphate  (cytoplasm)
   Genes: WP_004144907.1 or B819_RS20725
   MetaNetX MNXR74519

15. trans-hexaprenyltranstransferase (HEXTT), EC 2.5.1.30
   all-trans-Hexaprenyl diphosphate + Isopentenyl diphosphate → all-trans-Heptaprenyl diphosphate + Diphosphate  (cytoplasm)
   Genes: WP_004144907.1 or B819_RS20725
   MetaNetX MNXR69238

16. all-trans-Heptaprenyltransferase (HETT), EC 2.5.1.90
   all-trans-Heptaprenyl diphosphate + Isopentenyl diphosphate → all-trans-Octaprenyl diphosphate + Diphosphate  (cytoplasm)
   Genes: B819_RS20725 or WP_004144907.1
   MetaNetX MNXR74518

17. isopentenyl-diphosphateNAD(P)+ oxidoreductase (IPDPS2), EC 1.17.1.2
   1-hydroxy-2-methyl-2-(E)-butenyl 4-diphosphate + H+ + NADPH → H2O + Isopentenyl diphosphate + NADP+  (cytoplasm)
   Genes: WP_002887979.1 or B819_RS03150
   MetaNetX MNXR57060

18. S-prenyl-L-cysteine:oxygen oxidoreductase (PCYSOR)
   H2O + O2 + Prenyl-L-cysteine → L-cysteine + Hydrogen peroxide + Prenal  (cytoplasm)
   Genes: WP_002886721.1

19. solanesyl-diphosphate:4-hydroxybenzoate nonaprenyltransferase (SDPNPT)
   4-hydroxybenzoate + all-trans-Nonaprenyl diphosphate; solanesyl diphosphate ⇌ Nonaprenyl-4-hydroxybenzoate + Diphosphate  (cytoplasm)
   Genes: B819_RS01010